Cell Envelope Biosynthesis in an organism or community that the file does not name
Subsystem of JX_bin_15_pep (JianfengLiu1/Biohydrogen_GEMs_iMeta), a genome-scale metabolic model of an organism or community that the file does not name. It holds 22 reactions and 15 genes.
The model file names no subsystems; reactions are grouped by the subsystem or pathway that their identifiers have in BiGG, VMH, KEGG or MetaCyc, so a group may be only a fragment of its pathway.

- 2 D-Alanine + ATP <=> ADP + D-Alanyl-D-alanine + H+ + Phosphate in the cytosol. D-alanine-D-alanine ligase (reversible) (EC 6.3.2.4), encoded by JX_bin_15_GM001226.
- D-Alanyl-D-alanine + ATP + UDP-N-acetylmuramoyl-L-alanyl-D-gamma-glutamyl-meso-2,6-diaminopimelate => ADP + H+ + Phosphate + UDP-N-acetylmuramoyl-L-alanyl-D-glutamyl-meso-2,6-diaminopimeloyl-D-alanyl-D-alanine in the cytosol. UDP-N-acetylmuramoyl-L-alanyl-D-glutamyl-meso-2,6-diaminopimeloyl-D-alanyl-D-alanine synthetase (EC 6.3.2.10), no gene assigned.
- Undecaprenyl phosphate + UDP-N-acetylmuramoyl-L-alanyl-D-glutamyl-meso-2,6-diaminopimeloyl-D-alanyl-D-alanine => Undecaprenyl-diphospho-N-acetylmuramoyl-L-alanyl-D-glutamyl-meso-2,6-diaminopimeloyl-D-alanyl-D-alanine + UMP in the cytosol. Phospho-N-acetylmuramoyl-pentapeptide-transferase (meso-2,6-diaminopimelate) (EC 2.7.8.13), encoded by JX_bin_15_GM000806.
- UDP-N-acetyl-D-glucosamine + Undecaprenyl-diphospho-N-acetylmuramoyl-L-alanyl-D-glutamyl-meso-2,6-diaminopimeloyl-D-alanyl-D-alanine => H+ + Undecaprenyl-diphospho-N-acetylmuramoyl-(N-acetylglucosamine)-L-ala-D-glu-meso-2,6-diaminopimeloyl-D-ala-D-ala + UDP in the cytosol. UDP-N-acetylglucosamine-N-acetylmuramyl-(pentapeptide)pyrophosphoryl-undecaprenol N-acetylglucosamine transferase (EC 2.4.1.227), encoded by JX_bin_15_GM000803.
- ATP [cytosol] + CoA [cytosol] + Dodecanoate (n-C12:0) [periplasm] + H+ [periplasm] => AMP [cytosol] + Dodecanoyl-CoA (n-C12:0CoA) [cytosol] + H+ [cytosol] + Diphosphate [cytosol]. Fatty-acid-CoA ligase (dodecanoate transport via vectoral Co-A coupling), encoded by JX_bin_15_GM000532.
- Dodecanoyl-CoA (n-C12:0CoA) + H2O => CoA + Dodecanoate (n-C12:0) + H+ in the cytosol. Fatty-acid-CoA thioesterase (dodecanoate) (EC 3.1.2.2), no gene assigned.
- Acyl carrier protein + ATP + Dodecanoate (n-C12:0) => AMP + Dodecanoyl-ACP (n-C12:0ACP) + Diphosphate in the cytosol. Acyl-[acyl-carrier-protein] synthetase  (n-C12:0) (EC 6.2.1.), no gene assigned.
- ATP [cytosol] + CoA [cytosol] + H+ [periplasm] + Tetradecanoate (n-C14:0) [periplasm] => AMP [cytosol] + H+ [cytosol] + Diphosphate [cytosol] + Tetradecanoyl-CoA (n-C14:0CoA) [cytosol]. Fatty-acid-CoA ligase (tetradecanoate transport via vectoral Co-A coupling), encoded by JX_bin_15_GM000532.
- H2O + Tetradecanoyl-CoA (n-C14:0CoA) => CoA + H+ + Tetradecanoate (n-C14:0) in the cytosol. Fatty-acid-CoA thioesterase (tetradecanoate) (EC 3.1.2.2), no gene assigned.
- ATP [cytosol] + CoA [cytosol] + H+ [periplasm] + Hexadecanoate (n-C16:0) [periplasm] => AMP [cytosol] + H+ [cytosol] + Palmitoyl-CoA (n-C16:0CoA) [cytosol] + Diphosphate [cytosol]. Fatty-acid-CoA ligase (hexadecanoate transport via vectoral Co-A coupling), encoded by JX_bin_15_GM000532.
- Acetyl-CoA + D-Glucosamine 1-phosphate => N-Acetyl-D-glucosamine 1-phosphate + CoA + H+ in the cytosol. Glucosamine-1-phosphate N-acetyltransferase (EC 2.3.1.157, 2.3.1.4), encoded by JX_bin_15_GM000903.
- N-Acetyl-D-glucosamine 1-phosphate + H+ + UTP => Diphosphate + UDP-N-acetyl-D-glucosamine in the cytosol. UDP-N-acetylglucosamine diphosphorylase (EC 2.7.7.23), encoded by JX_bin_15_GM000903.
- Phosphoenolpyruvate + UDP-N-acetyl-D-glucosamine => Phosphate + UDP-N-acetyl-3-O-(1-carboxyvinyl)-D-glucosamine in the cytosol. UDP-N-acetylglucosamine 1-carboxyvinyltransferase (EC 2.5.1.7), encoded by JX_bin_15_GM000507.
- H+ + NADPH + UDP-N-acetyl-3-O-(1-carboxyvinyl)-D-glucosamine => NADP+ + UDP-N-acetylmuramate in the cytosol. UDP-N-acetylenolpyruvoylglucosamine reductase (EC 1.3.1.98), encoded by JX_bin_15_GM001037.
- L-Alanine + ATP + UDP-N-acetylmuramate => ADP + H+ + Phosphate + UDP-N-acetylmuramoyl-L-alanine in the cytosol. UDP-N-acetylmuramoyl-L-alanine synthetase (EC 6.3.2.8), encoded by JX_bin_15_GM000902.
- ATP + D-Glutamate + UDP-N-acetylmuramoyl-L-alanine => ADP + H+ + Phosphate + UDP-N-acetylmuramoyl-L-alanyl-D-glutamate in the cytosol. UDP-N-acetylmuramoyl-L-alanyl-D-glutamate synthetase (EC 6.3.2.9), encoded by JX_bin_15_GM000805.
- Meso-2,6-Diaminoheptanedioate + ATP + UDP-N-acetylmuramoyl-L-alanyl-D-glutamate => ADP + H+ + Phosphate + UDP-N-acetylmuramoyl-L-alanyl-D-gamma-glutamyl-meso-2,6-diaminopimelate in the cytosol. UDP-N-acetylmuramoyl-L-alanyl-D-glutamyl-meso-2,6-diaminopimelate synthetase (EC 6.3.2.13), encoded by JX_bin_15_GM000583.
- D-Fructose 6-phosphate + L-Glutamine => D-Glucosamine 6-phosphate + L-Glutamate in the cytosol. Glutamine-fructose-6-phosphate transaminase (EC 2.6.1.16), encoded by JX_bin_15_GM001191.
- D-Glucosamine 1-phosphate <=> D-Glucosamine 6-phosphate in the cytosol. Phosphoglucosamine mutase (EC 5.4.2.10), encoded by JX_bin_15_GM001192.
- D-Glutamate <=> L-Glutamate in the cytosol. Glutamate racemase (EC 5.1.1.3), encoded by JX_bin_15_GM000533 or JX_bin_15_GM000942.
- H2O + Undecaprenyl diphosphate => H+ + Phosphate + Undecaprenyl phosphate in the cytosol. Undecaprenyl-diphosphatase, encoded by JX_bin_15_GM001350.
- H2O + Undecaprenyl diphosphate => H+ + Phosphate + Undecaprenyl phosphate in the extracellular space. Undecaprenyl-diphosphatase (periplasm), encoded by JX_bin_15_GM001350.